2-Oxocarboxylic acid metabolism in Rhodotorula toruloides NP11
Subsystem of Rhodosporidium toruloides-GEM_v1.3.0 (ranaabarghout/kinGEMs), a genome-scale metabolic model of Rhodotorula toruloides NP11. It holds 54 reactions and 32 genes.
The model file names no subsystems; reactions are grouped by the subsystem or pathway that their identifiers have in BiGG, VMH, KEGG or MetaCyc, so a group may be only a fragment of its pathway.

1. 2-methylcitrate synthase (r_0028), EC 2.3.3.1
   H2O + oxaloacetate + propionyl-CoA → 2-methylcitrate + coenzyme A + H+  (mitochondrion)
   Genes: RHTO_06409
   Note: Included by getModelFromHomology

2. 2-oxo-4-methyl-3-carboxypentanoate decarboxylation (r_0030), EC 2.6.1.42
   (2S)-2-isopropyl-3-oxosuccinate + H+ → 4-methyl-2-oxopentanoate + carbon dioxide  (mitochondrion)
   Genes: RHTO_08045
   Note: Included by getModelFromHomology

3. 3-isopropylmalate dehydratase (r_0060), EC 4.2.1.33
   (2R,3S)-3-isopropylmalate → 2-isopropylmaleic acid + H2O  (cytoplasm)
   Genes: RHTO_07040
   Note: Included by getModelFromHomology

4. 2-isopropylmalate hydratase (r_0023), EC 4.2.1.33
   2-isopropylmaleic acid + H2O → 2-isopropylmalate  (cytoplasm)
   Genes: RHTO_07040
   Note: Included by getModelFromHomology

5. 3-isopropylmalate dehydrogenase (r_0061), EC 1.1.1.85
   (2R,3S)-3-isopropylmalate + NAD → (2S)-2-isopropyl-3-oxosuccinate + H+ + NADH  (cytoplasm)
   Genes: RHTO_07196
   Note: Included by getModelFromHomology

6. 2-oxo-4-methyl-3-carboxypentanoate decarboxylation (r_0029), EC 2.6.1.42
   (2S)-2-isopropyl-3-oxosuccinate + H+ → 4-methyl-2-oxopentanoate + carbon dioxide  (cytoplasm)
   Genes: RHTO_05760
   Note: Included by getModelFromHomology

7. aspartate kinase (r_0215), EC 2.7.2.4
   ATP + L-aspartate → 4-phospho-L-aspartate + ADP  (cytoplasm)
   Genes: RHTO_08097
   Note: Included by getModelFromHomology

8. aspartate-semialdehyde dehydrogenase (r_0219), EC 1.2.1.11
   4-phospho-L-aspartate + H+ + NADPH → L-aspartate 4-semialdehyde + NADP(+) + phosphate  (cytoplasm)
   Genes: RHTO_06811
   Note: Included by getModelFromHomology

9. isocitrate dehydrogenase (NADP) (r_0659), EC 1.1.1.42
   isocitrate + NADP(+) → 2-oxoglutarate + carbon dioxide + NADPH  (cytoplasm)
   Genes: RHTO_04315
   Note: Included by getModelFromHomology

10. aspartate transaminase (r_0216), EC 2.6.1.1
   2-oxoglutarate + L-aspartate → L-glutamate + oxaloacetate  (cytoplasm)
   Genes: RHTO_00425
   Note: Included by getModelFromHomology

11. 2-aminoadipate transaminase (r_0018), EC 2.6.1.39, 2.6.1.57, 2.6.1.7
   2-oxoadipic acid + L-glutamate → 2-oxoglutarate + L-2-aminoadipate  (cytoplasm)
   Genes: RHTO_07353
   Note: Included by getModelFromHomology

12. isoleucine transaminase (r_0663), EC 2.6.1.42
   2-oxoglutarate + L-isoleucine → (S)-3-methyl-2-oxopentanoate + L-glutamate  (cytoplasm)
   Genes: RHTO_05760
   Note: Included by getModelFromHomology

13. tyrosine transaminase (r_1063), EC 2.6.1.39, 2.6.1.57
   3-(4-hydroxyphenyl)pyruvate + L-glutamate → 2-oxoglutarate + L-tyrosine  (cytoplasm)
   Genes: RHTO_00143 or RHTO_07034
   Note: Identified by MENECO to produce biomass components

14. L-erythro-4-hydroxyglutamate:2-oxoglutarate aminotransferase (r_0681), EC 2.6.1.1
   2-oxoglutarate + erythro-4-hydroxy-L-glutamic acid → 4-hydroxy-2-oxoglutarate + L-glutamate  (cytoplasm)
   Genes: RHTO_00425
   Note: Included by getModelFromHomology

15. leucine transaminase (r_0699), EC 2.6.1.42
   2-oxoglutarate + L-leucine → 4-methyl-2-oxopentanoate + L-glutamate  (cytoplasm)
   Genes: RHTO_05760
   Note: Included by getModelFromHomology

16. phenylalanine transaminase (r_0851), EC 2.6.1.39, 2.6.1.57
   2-oxoglutarate + L-phenylalanine → keto-phenylpyruvate + L-glutamate  (cytoplasm)
   Genes: RHTO_00143 or RHTO_07034
   Note: Identified by MENECO to produce biomass components

17. tryptophan transaminase (r_1056), EC 2.6.1.39, 2.6.1.57
   2-oxoglutarate + L-tryptophan → indole-3-pyruvate + L-glutamate  (cytoplasm)
   Genes: RHTO_00143 or RHTO_07034
   Note: Identified by MENECO to produce biomass components

18. valine transaminase (r_1087), EC 2.6.1.42
   2-oxoglutarate + L-valine → 3-methyl-2-oxobutanoate + L-glutamate  (cytoplasm)
   Genes: RHTO_05760
   Note: Included by getModelFromHomology

19. 2-isopropylmalate synthase (r_0024), EC 2.3.3.13
   3-methyl-2-oxobutanoate + acetyl-CoA + H2O → 2-isopropylmalate + coenzyme A + H+  (cytoplasm)
   Genes: RHTO_03109
   Note: Included by getModelFromHomology

20. citrate synthase (r_0300), EC 2.3.3.1
   acetyl-CoA + H2O + oxaloacetate → citrate + coenzyme A + H+  (mitochondrion)
   Genes: RHTO_06406
   Note: Manual curation

21. citrate to cis-aconitate(3-) (r_0302), EC 4.2.1.3
   citrate → cis-aconitate + H2O  (mitochondrion)
   Genes: RHTO_00539 or RHTO_08030
   Note: Included by getModelFromHomology

22. cis-aconitate(3-) to isocitrate (r_0280), EC 4.2.1.3
   cis-aconitate + H2O → isocitrate  (mitochondrion)
   Genes: RHTO_00539 or RHTO_08030
   Note: Included by getModelFromHomology

23. isocitrate dehydrogenase (NAD+) (r_0658), EC 1.1.1.41
   isocitrate + NAD → 2-oxoglutarate + carbon dioxide + NADH  (mitochondrion)
   Genes: RHTO_01289 or RHTO_01290
   Note: Manual curation

24. isoleucine transaminase (r_0664), EC 2.6.1.42
   2-oxoglutarate + L-isoleucine → (S)-3-methyl-2-oxopentanoate + L-glutamate  (mitochondrion)
   Genes: RHTO_08045
   Note: Included by getModelFromHomology

25. acteylornithine transaminase (r_0118), EC 2.6.1.11
   2-acetamido-5-oxopentanoate + L-glutamate → 2-oxoglutarate + N(2)-acetyl-L-ornithine  (mitochondrion)
   Genes: RHTO_07003
   Note: Included by getModelFromHomology

26. L-alanine transaminase (r_0674), EC 2.6.1.2
   2-oxoglutarate + L-alanine → L-glutamate + pyruvate  (mitochondrion)
   Genes: RHTO_04103
   Note: Included by getModelFromHomology

27. aspartate transaminase (r_0217), EC 2.6.1.1
   L-glutamate + oxaloacetate → 2-oxoglutarate + L-aspartate  (mitochondrion)
   Genes: RHTO_01027
   Note: Included by getModelFromHomology

28. L-erythro-4-hydroxyglutamate:2-oxoglutarate aminotransferase (r_0682), EC 2.6.1.1
   2-oxoglutarate + erythro-4-hydroxy-L-glutamic acid → 4-hydroxy-2-oxoglutarate + L-glutamate  (mitochondrion)
   Genes: RHTO_01027
   Note: Included by getModelFromHomology

29. N-acteylglutamate synthase (r_0761), EC 2.3.1.1, 2.3.1.35
   acetyl-CoA + L-glutamate → coenzyme A + H+ + N-acetyl-L-glutamate  (mitochondrion)
   Genes: RHTO_05134
   Note: Included by getModelFromHomology

30. acetylglutamate kinase (r_0115), EC 1.2.1.38, 2.7.2.8
   ATP + N-acetyl-L-glutamate → ADP + N-acetyl-L-gamma-glutamyl phosphate  (mitochondrion)
   Genes: RHTO_01392
   Note: Included by getModelFromHomology

31. N-acetyl-g-glutamyl-phosphate reductase (r_0759), EC 1.2.1.38, 2.7.2.8
   H+ + N-acetyl-L-gamma-glutamyl phosphate + NADPH → 2-acetamido-5-oxopentanoate + NADP(+) + phosphate  (mitochondrion)
   Genes: RHTO_01392
   Note: Included by getModelFromHomology

32. isocitrate dehydrogenase (r_2131), EC 1.1.1.42
   isocitrate + NADP(+) → 2-oxoglutarate + carbon dioxide + NADPH  (mitochondrion)
   Genes: RHTO_04315
   Note: Included by getModelFromHomology

33. leucine transaminase (r_0700), EC 2.6.1.42
   2-oxoglutarate + L-leucine → 4-methyl-2-oxopentanoate + L-glutamate  (mitochondrion)
   Genes: RHTO_08045
   Note: Included by getModelFromHomology

34. ornithine transacetylase (r_0818), EC 2.3.1.1, 2.3.1.35
   L-glutamate + N(2)-acetyl-L-ornithine → N-acetyl-L-glutamate + ornithine  (mitochondrion)
   Genes: RHTO_05134
   Note: Included by getModelFromHomology

35. valine transaminase, mitochondiral (r_1088), EC 2.6.1.42
   2-oxoglutarate + L-valine → 3-methyl-2-oxobutanoate + L-glutamate  (mitochondrion)
   Genes: RHTO_08045
   Note: Included by getModelFromHomology

36. 2-isopropylmalate synthase (r_0025), EC 2.3.3.13
   3-methyl-2-oxobutanoate + acetyl-CoA + H2O → 2-isopropylmalate + coenzyme A + H+  (mitochondrion)
   Genes: RHTO_03109
   Note: Included by getModelFromHomology

37. homocitrate synthase (r_1838), EC 2.3.3.14
   2-oxoglutarate + acetyl-CoA + H2O → coenzyme A + H+ + homocitrate  (mitochondrion)
   Genes: RHTO_06979
   Note: Included by getModelFromHomology

38. 2-methylcitrate dehydratase (r_0027), EC 4.2.1.36
   homocitrate → but-1-ene-1,2,4-tricarboxylic acid + H2O  (mitochondrion)
   Genes: RHTO_05318
   Note: Included by getModelFromHomology

39. homoacontinate hydratase (r_0542), EC 4.2.1.36
   but-1-ene-1,2,4-tricarboxylic acid + H2O → homoisocitrate  (mitochondrion)
   Genes: RHTO_00539 or RHTO_05318 or RHTO_08030
   Note: Included by getModelFromHomology

40. homoisocitrate dehydrogenase (r_0545), EC 1.1.1.87
   homoisocitrate + NAD → 2-oxoadipic acid + carbon dioxide + H+ + NADH  (mitochondrion)
   Genes: RHTO_06717
   Note: Manual curation

41. 2-aceto-2-hydroxybutanoate synthase (r_0016), EC 2.2.1.6
   2-oxobutanoate + H+ + pyruvate → (S)-2-acetyl-2-hydroxybutanoate + carbon dioxide  (mitochondrion)
   Genes: (RHTO_03988 and RHTO_03298) or RHTO_03298
   Note: Included by getModelFromHomology

42. ketol-acid reductoisomerase (2-aceto-2-hydroxybutanoate) (r_0669), EC 1.1.1.86
   (S)-2-acetyl-2-hydroxybutanoate + H+ + NADPH → (2R,3R)-2,3-dihydroxy-3-methylpentanoate + NADP(+)  (mitochondrion)
   Genes: RHTO_04566
   Note: Included by getModelFromHomology

43. dihydroxy-acid dehydratase (2,3-dihydroxy-3-methylpentanoate) (r_0353), EC 4.2.1.9
   (2R,3R)-2,3-dihydroxy-3-methylpentanoate → (S)-3-methyl-2-oxopentanoate + H2O  (mitochondrion)
   Genes: RHTO_06694 or RHTO_08062
   Note: Included by getModelFromHomology

44. acetolactate synthase (r_0097), EC 2.2.1.6
   H+ + 2 pyruvate → 2-acetyllactic acid + carbon dioxide  (mitochondrion)
   Genes: (RHTO_03988 and RHTO_03298) or RHTO_03298
   Note: Included by getModelFromHomology

45. acetohydroxy acid isomeroreductase (r_0096), EC 1.1.1.86
   2-acetyllactic acid + H+ + NADPH → (R)-2,3-dihydroxy-3-methylbutanoate + NADP(+)  (mitochondrion)
   Genes: RHTO_04566
   Note: Included by getModelFromHomology

46. dihydroxy-acid dehydratase (2,3-dihydroxy-3-methylbutanoate) (r_0352), EC 4.2.1.9
   (R)-2,3-dihydroxy-3-methylbutanoate → 3-methyl-2-oxobutanoate + H2O  (mitochondrion)
   Genes: RHTO_06694 or RHTO_08062
   Note: Included by getModelFromHomology

47. citrate to cis-aconitate(3-), cytoplasmic (r_0303), EC 4.2.1.3
   citrate → cis-aconitate + H2O  (cytoplasm)
   Genes: RHTO_00539 or RHTO_08030
   Note: Included by getModelFromHomology

48. cis-aconitate(3-) to isocitrate (r_2305), EC 4.2.1.3
   cis-aconitate + H2O → isocitrate  (cytoplasm)
   Genes: RHTO_00539 or RHTO_08030
   Note: Included by getModelFromHomology

49. homocitrate synthase (r_0543), EC 2.3.3.14
   2-oxoglutarate + acetyl-CoA + H2O → coenzyme A + H+ + homocitrate  (nucleus)
   Genes: RHTO_06979
   Note: Included by getModelFromHomology

50. isocitrate dehydrogenase (NADP+), peroxisomal (r_0661), EC 1.1.1.42
   isocitrate + NADP(+) → 2-oxoglutarate + carbon dioxide + NADPH  (peroxisome)
   Genes: RHTO_04315
   Note: Included by getModelFromHomology

51. aspartate transaminase (r_0218), EC 2.6.1.1
   2-oxoglutarate + L-aspartate → L-glutamate + oxaloacetate  (peroxisome)
   Genes: RHTO_00425
   Note: Included by getModelFromHomology

52. tyrosine transaminase (r_1065), EC 2.6.1.1
   3-(4-hydroxyphenyl)pyruvate + L-glutamate → 2-oxoglutarate + L-tyrosine  (peroxisome)
   Genes: RHTO_00425
   Note: Included by getModelFromHomology

53. L-erythro-4-hydroxyglutamate:2-oxoglutarate aminotransferase (r_0683), EC 2.6.1.1
   2-oxoglutarate + erythro-4-hydroxy-L-glutamic acid → 4-hydroxy-2-oxoglutarate + L-glutamate  (peroxisome)
   Genes: RHTO_00425
   Note: Included by getModelFromHomology

54. citrate synthase, peroxisomal (r_0301), EC 2.3.3.16
   acetyl-CoA + H2O + oxaloacetate → citrate + coenzyme A + H+  (peroxisome)
   Genes: RHTO_07345
   Note: Manual curation